iLB1025 (pwendering/respiration_modelling): Oxidative Phosphorylation
Organism: an organism or community that the file does not name
11 reactions and 44 genes.
The model file names no subsystems; reactions are grouped by the subsystem or pathway that their identifiers have in BiGG, VMH, KEGG or MetaCyc, so a group may be only a fragment of its pathway.

- H2O + Diphosphate → H+ + 2 Phosphate in the chloroplast. Inorganic diphosphatase, encoded by 302528.
- H+ [cytoplasm] + NADH [mitochondrion] + NADP+ [mitochondrion] → H+ [mitochondrion] + NAD+ [mitochondrion] + NADPH [mitochondrion]. NAD(P) transhydrogenase (AB-specific) (EC 1.6.1.1), encoded by (309300 and 301531) or 311549.
- Fumarate + Ubiquinol-9 ⇌ Ubiquinone-9 + Succinate in the mitochondrion. Succinate-Q oxidoreductase Complex II, encoded by 311595 and 311092 and 311742 and 307639.
- 5 H+ [mitochondrion] + NADH [mitochondrion] + Ubiquinone-9 [mitochondrion] → 4 H+ [cytoplasm] + NAD+ [mitochondrion] + Ubiquinol-9 [mitochondrion]. NADH-ubiquinone oxidoreductase, encoded by 306553 and 305013 and 305499 and 301452 and 500170 and 500171 and 500174 and 500177 and 500180 and 500181 and 500204 and 500217 and 500219 and 500220 and 500226 and 304954 and 300355 and 309899 and 301636 and 300769 and 303798 and 305773.
- NAD+ + NADPH → NADH + NADP+ in the cytoplasm. NAD(P) transhydrogenase (AB-specific) (EC 1.6.1.1), encoded by Phatr_10581.
- FADH2, reduced + Ubiquinone-9 → FAD, oxidized + Ubiquinol-9 in the mitochondrion. Electron transfer flavoprotein-ubiquinone oxidoreductase, encoded by 308893 and 308056 and 302848.
- Oxygen + 2 Ubiquinol-9 → 2 H2O + 2 Ubiquinone-9 in the mitochondrion. Alternative oxidase, mitochondria, encoded by 304129.
- 2 Oxygen + Ubiquinol-9 → Ubiquinone-9 + 2 Superoxide in the mitochondrion. Superoxide formation, no gene assigned.
- 2 Superoxide → Hydrogen peroxide + Oxygen in the mitochondrion. Superoxide dismutase, encoded by 306882.
- 2 Ferrocytochrome c + Hydrogen peroxide + 2 H+ → 2 Ferricytochrome c + 2 H2O in the mitochondrion. Cytochrome c peroxidase, mitochondrial, encoded by 302104 or 306173.
- 2 Ferricytochrome c [mitochondrion] + Ubiquinol-9 [mitochondrion] → 2 Ferrocytochrome c [mitochondrion] + 2 H+ [cytoplasm] + Ubiquinone-9 [mitochondrion]. Ubiquinol-cytochrome c oxidoreductase Complex III, encoded by (301852 and 308095 and 500221 and 306416 and 310398) or (301852 and 308095 and 500221 and 306416 and 305786).